A KEGG organism pathway
Organism: Corynebacterium pseudotuberculosis FRC41 (Prokaryotes > Bacteria > Actinomycetota > Corynebacterium)
Genes are placed on KEGG's reference pathway by orthology. The organism may not use every step.

[Reaction sequence 1]
1) Propanoyl-CoA => (S)-Methylmalonyl-CoA. ATP + Propanoyl-CoA + HCO3- <=> ADP + Orthophosphate + (S)-Methylmalonyl-CoA (R01859, EC 6.4.1.3). Catalysed by acetyl-CoA/propionyl-CoA/long-chain acyl-CoA carboxylase, biotin carboxylase, biotin carboxyl carrier protein: CPFRC_02420; propionyl-CoA/long-chain acyl-CoA carboxylase carboxyl transferase subunit: CPFRC_02465, CPFRC_02470; acyl-CoA carboxylase epsilon subunit: CPFRC_02460.
2) (S)-Methylmalonyl-CoA <=> (R)-Methylmalonyl-CoA. (R)-Methylmalonyl-CoA <=> (S)-Methylmalonyl-CoA (R02765, EC 5.1.99.1). Catalysed by methylmalonyl-CoA/ethylmalonyl-CoA epimerase: mce (CPFRC_04295).
3) (R)-Methylmalonyl-CoA <=> Succinyl-CoA (R00833, EC 5.4.99.2). Catalysed by methylmalonyl-CoA mutase: scpA (CPFRC_05380), CPFRC_05385.

[Further reactions]
L-Leucine <=> 4-Methyl-2-oxopentanoate. L-Leucine + 2-Oxoglutarate <=> 4-Methyl-2-oxopentanoate + L-Glutamate (R01090, EC 2.6.1.42). Catalysed by branched-chain amino acid aminotransferase: CPFRC_07220.
Enzyme N6-(dihydrolipoyl)lysine => Enzyme N6-(lipoyl)lysine. Enzyme N6-(dihydrolipoyl)lysine + NAD+ <=> Enzyme N6-(lipoyl)lysine + NADH + H+ (R07618, EC 1.8.1.4). Catalysed by dihydrolipoyl dehydrogenase: lpdA (CPFRC_01235).
(S)-3-Hydroxyisobutyrate <=> (S)-Methylmalonate semialdehyde. (S)-3-Hydroxyisobutyrate + NAD+ <=> (S)-Methylmalonate semialdehyde + NADH + H+ (R05066, EC 1.1.1.31). Catalysed by 3-hydroxyisobutyrate dehydrogenase: CPFRC_00780, CPFRC_01435.
L-Valine <=> 3-Methyl-2-oxobutanoic acid. L-Valine + 2-Oxoglutarate <=> 3-Methyl-2-oxobutanoic acid + L-Glutamate (R01214, EC 2.6.1.42). Catalysed by branched-chain amino acid aminotransferase: CPFRC_07220.
L-Isoleucine <=> (S)-3-Methyl-2-oxopentanoic acid. L-Isoleucine + 2-Oxoglutarate <=> (S)-3-Methyl-2-oxopentanoic acid + L-Glutamate (R02199, EC 2.6.1.42). Catalysed by branched-chain amino acid aminotransferase: CPFRC_07220.

This pathway is Valine, leucine and isoleucine degradation - Corynebacterium pseudotuberculosis FRC41.
KEGG pathway cpu00280
Class: Metabolism > Amino acid metabolism

[Modules complete in this genome]
Propanoyl-CoA metabolism, propanoyl-CoA => succinyl-CoA (M00741)
